One subsystem of AGORA2 Escherichia coli P0302293 9, a genome-scale metabolic model of Escherichia coli P0302293 9, version 2.01: 16 reactions and 15 genes.

1. arabinose-5-phosphate isomerase, EC 5.3.1.13
   D-ribulose 5-phosphate(2-) <-> D-Arabinose 5-phosphate  (cytosol)
   Genes: ECP03022939_RS16465
   MetaNetX MNXR300

2. altronate hydrolase, EC 4.2.1.7
   D-Altronate -> 2-Dehydro-3-deoxy-D-gluconate + H2O  (cytosol)
   Genes: ECP03022939_RS15915
   MetaNetX MNXR686

3. 2-dehydro-3-deoxygluconokinase, EC 2.7.1.178, 2.7.1.45
   2-Dehydro-3-deoxy-D-gluconate + ATP -> 2-Dehydro-3-deoxy-D-gluconate 6-phosphate + ADP + H+  (cytosol)
   Genes: ECP03022939_RS19380

4. L-arabinose isomerase, EC 5.3.1.4
   L-arabinose <-> L-Ribulose  (cytosol)
   Genes: ECP03022939_RS00285
   MetaNetX MNXR5440

5. glucuronate isomerase (D-glucuronate), EC 5.3.1.12
   D-glucuronate <-> D-Fructuronate  (cytosol)
   Genes: ECP03022939_RS15920
   MetaNetX MNXR2849

6. Mannonate oxidoreductase, EC 1.1.1.57
   D-Mannonate + NAD+ <-> D-Fructuronate + H+ + NADH  (cytosol)
   Genes: ECP03022939_RS18220 or ECP03022939_RS24025
   MetaNetX MNXR3421

7. glucuronate isomerase (D-galacturonate), EC 5.3.1.12
   D-Galacturonate <-> D-Tagaturonate  (cytosol)
   Genes: ECP03022939_RS15920
   MetaNetX MNXR84894

8. tagaturonate reductase, EC 1.1.1.58
   D-Altronate + NAD+ <-> H+ + NADH + D-Tagaturonate  (cytosol)
   Genes: ECP03022939_RS18080
   MetaNetX MNXR4977

9. 3-keto-L-gulonate 6-phosphate decarboxylase, EC 4.1.1.85
   3-keto-L-gulonate-6-phosphate + H+ -> CO2 + L-Xylulose 5-phosphate  (cytosol)
   Genes: ECP03022939_RS22995
   MetaNetX MNXR3177

10. L-ribulose-5-phosphate 3-epimerase, EC 5.1.3.22, 5.-.-.-
   L-Ribulose 5-phosphate <-> L-Xylulose 5-phosphate  (cytosol)
   Genes: 1116078.3.3356_38.peg
   MetaNetX MNXR5347

11. D-mannonate hydrolyase, EC 4.2.1.8
   D-Mannonate -> 2-Dehydro-3-deoxy-D-gluconate + H2O  (cytosol)
   Genes: ECP03022939_RS24020
   MetaNetX MNXR3617

12. L-ribulose-phosphate 4-epimerase, EC 5.1.3.4
   L-Ribulose 5-phosphate <-> D-xylulose 5-phosphate(2-)  (cytosol)
   Genes: ECP03022939_RS00280
   MetaNetX MNXR4588

13. Rhamnulokinase, EC 2.7.1.5
   ATP + L-xylulose <-> ADP + H+ + L-Xylulose 1-phosphate  (cytosol)
   Genes: ECP03022939_RS21505
   MetaNetX MNXR73818

14. xylose isomerase, EC 5.3.1.5
   aldehydo-D-xylose <-> D-xylulose  (cytosol)
   Genes: ECP03022939_RS19605
   MetaNetX MNXR93714

15. 3-Dehydro-L-gulonate:NAD+ 2-oxidoreductase, EC 1.1.1.130
   3-dehydro-L-gulonate + NADP+ <-> (4R,5S)-4,5,6-trihydroxy-2,3-dioxohexanoate + H+ + NADPH  (cytosol)
   Genes: ECP03022939_RS19660
   MetaNetX MNXR5409

16. 2,3 dioxo-L-gulonate reductase, EC 1.1.1.-
   (4R,5S)-4,5,6-trihydroxy-2,3-dioxohexanoate + H+ + NADH -> 3-dehydro-L-gulonate + NAD+  (cytosol)
   Genes: ECP03022939_RS19660
   MetaNetX MNXR1722

Genes: ECP03022939_RS19660, ECP03022939_RS16465, ECP03022939_RS15915, ECP03022939_RS00285, ECP03022939_RS19380, ECP03022939_RS15920, ECP03022939_RS22995, ECP03022939_RS18220, ECP03022939_RS24025, ECP03022939_RS24020, 1116078.3.3356_38.peg, ECP03022939_RS00280, ECP03022939_RS21505, ECP03022939_RS18080, ECP03022939_RS19605

Subsystem: Pentose and glucuronate interconversions